Nostoc-punctiforme (paromita98/RECONSTRUCTION-OF-GENOME-SCALE-METABOLIC-MODEL): phenylethylamine degradation I
Organism: Nostoc punctiforme
19 reactions and 3 genes.

1. Tryptamine:oxygen oxidoreductase(deaminating)(flavin-containing) (rxn01564_c0), EC 1.4.3.22
   H2O + O2 + Tryptamine → H2O2 + NH3 + Indoleacetaldehyde  (cytosol)
   Genes: NC_010628_1_6115569_6113656
   KEGG R02173; MetaNetX MNXR104952

2. Tyramine:oxygen oxidoreductase(deaminating)(flavin-containing) (rxn01715_c0), EC 1.4.3.21, 1.4.3.4, 1.4.3.9
   H2O + O2 + Tyramine → H2O2 + NH3 + 4-Hydroxyphenylacetaldehyde  (cytosol)
   Genes: NC_010628_1_6115569_6113656
   KEGG R02382; MetaNetX MNXR104996

3. Aminoacetone:oxygen oxidoreductase(deaminating)(flavin-containing) (rxn01833_c0), EC 1.4.3.21, 1.4.3.4, 1.4.3.9
   H2O + O2 + Aminoacetone → H2O2 + NH3 + 2-Oxopropanal  (cytosol)
   Genes: NC_010628_1_6115569_6113656
   KEGG R02529; MetaNetX MNXR95149

4. 4-[(1R)-2-Amino-1-hydroxyethyl]-1,2-benzenediol:oxygen oxidoreductase(deaminating)(flavin-containing) (rxn01836_c0), EC 1.4.3.21, 1.4.3.4, 1.4.3.9
   H2O + O2 + Arterenol → H2O2 + NH3 + 3,4-Dihydroxymandelaldehyde  (cytosol)
   Genes: NC_010628_1_6115569_6113656
   KEGG R02532; MetaNetX MNXR94988

5. Phenethylamine:oxygen oxidoreductase (deaminating) (rxn01903_c0), EC 1.4.3.21, 1.4.3.4, 1.4.3.9
   H2O + O2 + Phenethylamine → H2O2 + NH3 + alpha-Tolualdehyde  (cytosol)
   Genes: NC_010628_1_6115569_6113656
   KEGG R02613; MetaNetX MNXR102461

6. Phenylacetaldehyde:NAD+ oxidoreductase (rxn01840_c0), EC 1.2.1.39
   H2O + NAD + alpha-Tolualdehyde ⇌ H+ + NADH + PACT  (cytosol)
   Genes: NC_010628_1_1438397_1439881 or NC_010628_1_6551287_6552795
   KEGG R02536; MetaNetX MNXR95743

7. 5-Hydroxytryptamine:oxygen oxidoreductase(deaminating)(flavin-containing) (rxn02081_c0), EC 1.4.3.21, 1.4.3.4, 1.4.3.9
   H2O + O2 + Serotonin → H2O2 + NH3 + 5-Hydroxyindoleacetaldehyde  (cytosol)
   Genes: NC_010628_1_6115569_6113656
   KEGG R02908; MetaNetX MNXR95082

8. 4-[(1R)-1-Hydroxy-2-(methylamino)ethyl]-1,2-benzenediol:oxygen oxidoreductase(deaminating)(flavin-containing) (rxn02087_c0), EC 1.4.3.21, 1.4.3.4, 1.4.3.9
   H2O + O2 + L-Adrenaline → H2O2 + 3,4-Dihydroxymandelaldehyde + Methanamine  (cytosol)
   Genes: NC_010628_1_6115569_6113656
   KEGG R02919; MetaNetX MNXR107825

9. N-Acetylputrescine:oxygen oxidoreductase(deaminating)(flavin-containing) (rxn02826_c0), EC 1.4.3.21, 1.4.3.4, 1.4.3.9
   H2O + O2 + N-Acetylputrescine → H2O2 + NH3 + N4-Acetylaminobutanal  (cytosol)
   Genes: NC_010628_1_6115569_6113656
   KEGG R04025; MetaNetX MNXR95900

10. 4-(2-Aminoethyl)-1,2-benzenediol:oxygen oxidoreductase(deaminating)(flavin-containing) (rxn02993_c0), EC 1.4.3.21, 1.4.3.4, 1.4.3.9
   H2O + O2 + Dopamine → H2O2 + NH3 + Protocatechuatealdehyde  (cytosol)
   Genes: NC_010628_1_6115569_6113656
   KEGG R04300; MetaNetX MNXR94989

11. N-Methylhistamine:oxygen oxidoreductase (deaminating) (copper-containing) (rxn03195_c0), EC 1.4.3.21, 1.4.3.4, 1.4.3.9
   H2O + O2 + 3-Methylhistamine → H2O2 + NH3 + Methylimidazoleacetaldehyde  (cytosol)
   Genes: NC_010628_1_6115569_6113656
   KEGG R04674; MetaNetX MNXR109037

12. 3-Methoxytyramine:oxygen oxidoreductase (deaminating) (copper-containing) (rxn03342_c0), EC 1.4.3.21, 1.4.3.4, 1.4.3.9
   H2O + O2 + 3-Methoxytyramine → H2O2 + NH3 + 3-Methoxy-4-hydroxyphenylacetaldehyde  (cytosol)
   Genes: NC_010628_1_6115569_6113656
   KEGG R04890; MetaNetX MNXR94931

13. L-Normetanephrine:oxygen oxidoreductase (deaminating) (copper-containing) (rxn03345_c0), EC 1.4.3.21, 1.4.3.4, 1.4.3.9
   H2O + O2 + L-Normetanephrine → H2O2 + NH3 + 3-Methoxy-4-hydroxyphenylglycolaldehyde  (cytosol)
   Genes: NC_010628_1_6115569_6113656
   KEGG R04893; MetaNetX MNXR109198

14. L-Metanephrine:oxygen oxidoreductase (deaminating) (flavin-containing) (rxn03346_c0), EC 1.4.3.21, 1.4.3.4, 1.4.3.9
   H2O + O2 + L-Metanephrine → H2O2 + Methanamine + 3-Methoxy-4-hydroxyphenylglycolaldehyde  (cytosol)
   Genes: NC_010628_1_6115569_6113656
   KEGG R04894; MetaNetX MNXR109199

15. 3-Hydroxykynurenamine:oxygen oxidoreductase(deaminating)(flavin-containing) (rxn03358_c0), EC 1.4.3.21, 1.4.3.4, 1.4.3.9
   O2 + 3-Hydroxykynurenamine → H2O2 + NH3 + Quinoline-4,8-diol  (cytosol)
   Genes: NC_010628_1_6115569_6113656
   KEGG R04907; MetaNetX MNXR94907

16. 5-Hydroxykynurenamine:oxygen oxidoreductase(deaminating)(flavin-containing) (rxn03359_c0), EC 1.4.3.21, 1.4.3.4, 1.4.3.9
   O2 + 5-Hydroxykynurenamine → H2O2 + NH3 + Quinoline-4,6-diol  (cytosol)
   Genes: NC_010628_1_6115569_6113656

17. didemethylcitalopram:oxygen oxidoreductase(deaminating)(flavin-containing) (rxn11875_c0), EC 1.4.3.21, 1.4.3.4, 1.4.3.9
   H2O + O2 + Didemethylcitalopram → H2O2 + NH3 + Citalopram aldehyde  (cytosol)
   Genes: NC_010628_1_6115569_6113656
   KEGG R08348; MetaNetX MNXR97217

18. Citalopram:oxygen oxidoreductase(deaminating)(flavin-containing) (rxn12038_c0), EC 1.4.3.21, 1.4.3.4, 1.4.3.9
   H2O + O2 + Citalopram → H2O2 + Citalopram aldehyde + (CH3)2NH  (cytosol)
   Genes: NC_010628_1_6115569_6113656
   KEGG R08346; MetaNetX MNXR111897

19. Demethylcitalopram:oxygen oxidoreductase(deaminating)(flavin-containing) (rxn12039_c0), EC 1.4.3.21, 1.4.3.4, 1.4.3.9
   H2O + O2 + Demethylcitalopram → H2O2 + Methanamine + Citalopram aldehyde  (cytosol)
   Genes: NC_010628_1_6115569_6113656
   KEGG R08347; MetaNetX MNXR111898